Glycine, serine and threonine metabolism in an organism or community that the file does not name
Subsystem of SRR9205619.asm1 (Gibbons-Lab/2021_microbiome_course_data), a genome-scale metabolic model of an organism or community that the file does not name. It holds 9 reactions and 16 genes.
The model file names no subsystems; reactions are grouped by the subsystem or pathway that their identifiers have in BiGG, VMH, KEGG or MetaCyc, so a group may be only a fragment of its pathway.

1. CHOLD3
   Choline + NADP+ → Betaine aldehyde + H+ + NADPH  (cytosol)
   Genes: k141_1141_2 or k141_2837_24

2. Betaine-aldehyde dehydrogenase, EC 1.2.1.8
   Betaine aldehyde + H2O + NAD+ → Glycine betaine + 2 H+ + NADH  (cytosol)
   Genes: k141_1103_2 or k141_834_1 or k141_950_4

3. L-cysteine, EC 4.2.1.22, 4.4.1.1
   Hydrogen sulfide + L-Serine ⇌ L-Cysteine + H2O  (cytosol)
   Genes: k141_346_2

4. Glycine-cleavage complex, EC 1.4.4.2
   Glycine + H+ + Lipoylprotein S2X → S Aminomethyldihydrolipoylprotein CH6NS2X + CO2  (cytosol)
   Genes: k141_2917_1 or (k141_2736_62 and k141_2917_1) or (k141_285_18 and k141_2917_1) or (k141_2606_171 and k141_2736_62 and k141_2917_1)

5. 2-Oxobutanoate dehydrogenase, cytosolic
   2-Oxobutanoate + CoA + NAD+ → CO2 + NADH + Propanoyl-CoA  (cytosol)
   Genes: (k141_113_1 and k141_556_2) or (k141_2606_171 and k141_556_2)

6. SERDA
   L-Serine → 2-aminoprop-2-enoate + H2O + H+  (cytosol)
   Genes: k141_285_67

7. APDH
   2-aminoprop-2-enoate + H2O + H+ → Ammonium + Pyruvate  (cytosol)

8. Serine racemase, EC 5.1.1.10, 5.1.1.18
   L-Serine ⇌ D-Serine  (cytosol)
   Genes: k141_1350_1 or k141_388_42

9. L-serine ammonia-lyase, EC 4.3.1.15, 4.3.1.17, 4.3.1.19
   L-Serine → H+ + Ammonia + Pyruvate  (cytosol)
   Genes: k141_1844_1